C4 photosynthetic carbon assimilation cycle, NADP-ME type in an organism or community that the file does not name
Subsystem of output_orthofinder_from_ec042 (PaulineGHG/aucomana), a genome-scale metabolic model of an organism or community that the file does not name. It holds 4 reactions and 4 genes.

- (S)-malate + NADP+ <-> H+ + NADPH + oxaloacetate in the cytosol. NADP-dependent malic enzyme, encoded by EcHS_A2592.
- (S)-malate + NADP+ -> pyruvate + CO2 + NADPH in the cytosol. NADP-dependent malic enzyme, encoded by EcHS_A2592.
- phosphoenolpyruvate + hydrogencarbonate -> phosphate + oxaloacetate in the cytosol. phosphoenolpyruvate carboxylase, encoded by EcHS_A4190.
- hydrogencarbonate + H+ <-> CO2 + H2O in the cytosol. carbonic anhydrase 2, encoded by (EcHS_A0404) or (EcHS_A0130).